One subsystem of recon2 (ImNotaGit/MTA), a genome-scale metabolic model of Homo sapiens: 5 reactions and 2 genes.

1. glucose-1-phosphate thymidylyltransferase, EC 2.7.7.24
   H+ + D-Glucose 1-phosphate + dTTP -> Diphosphate + dTDP-glucose(2-)  (cytosol)

2. dTDPglucose 4,6-dehydratase, EC 4.2.1.46
   dTDP-glucose(2-) -> H2O + dTDP-4-dehydro-6-deoxy-alpha-D-glucose(2-)  (cytosol)
   Genes: TGDS
   Evidence: PMID 12477932

3. dTDP-4-dehydrorhamnose 3,5-epimerase, EC 5.1.3.13
   dTDP-4-dehydro-6-deoxy-alpha-D-glucose(2-) -> dTDP-4-dehydro-6-deoxy-L-mannose(2-)  (cytosol)
   Evidence: PMID 9893952

4. dTDP-4-dehydrorhamnose reductase, EC 1.1.1.133
   H+ + NADPH + dTDP-4-dehydro-6-deoxy-L-mannose(2-) -> NADP+ + dTDP-L-rhamnose  (cytosol)
   Evidence: PMID 9893952

5. UDP-D-glucuronate decarboxylase, Golgi apparatus, EC 4.1.1.35
   H+ + UDP-D-glucuronate -> CO2 + UDP-alpha-D-xylose(2-)  (Golgi apparatus)
   Genes: UXS1
   Evidence: PMID 11877387, 4293108, 8496172

Subsystem: Nucleotide sugar metabolism